panLactobacillus_crispatus (korem-lab/pymgpipe): Pentose phosphate pathway
Organism: an organism or community that the file does not name
18 reactions.

1. Deoxyribokinase (DRBK), EC 2.7.1.15
   ATP + 2-deoxy-D-ribose => 2-deoxy-D-ribose 5-phosphate(2-) + ADP + proton  (cytosol)

2. 2-dehydro-3-deoxy-D-gluconate-6-phosphate (EDA_R)
   2-Dehydro-3-deoxy-D-gluconate 6-phosphate <=> Glyceraldehyde 3-phosphate + Pyruvate  (cytosol)

3. D-xylulose-5-phosphate:thiamin diphosphate glycolaldehydetransferase (TDPGAT)
   proton + Thiamine diphosphate + D-xylulose 5-phosphate(2-) <=> alpha,beta-Dihydroxyethyl-ThDP + Glyceraldehyde 3-phosphate  (cytosol)

4. beta-D-Glucose-6-phosphateNADP+ 1-oxoreductase (G6PBDH), EC 1.1.1.363, 1.1.1.49
   beta-D-glucose 6-phosphate + Nicotinamide adenine dinucleotide phosphate <=> 6-phospho-D-glucono-1,5-lactone + proton + Nicotinamide adenine dinucleotide phosphate - reduced  (cytosol)

5. 6-Phosphogluconolactonase (PGL), EC 3.1.1.31
   6-phospho-D-glucono-1,5-lactone + Water => 6-Phospho-D-gluconate + proton  (cytosol)

6. Phosphogluconate Dehydrogenase (GND), EC 1.1.1.351, 1.1.1.44
   6-Phospho-D-gluconate + Nicotinamide adenine dinucleotide phosphate => Carbon dioxide + Nicotinamide adenine dinucleotide phosphate - reduced + D-ribulose 5-phosphate(2-)  (cytosol)

7. Ribulose 5-Phosphate 3-Epimerase (RPE), EC 5.1.3.1
   D-ribulose 5-phosphate(2-) <=> D-xylulose 5-phosphate(2-)  (cytosol)

8. D-Xylulose 5-phosphate D-glyceraldehyde-3-phosphate-lyase (XU5PG3PL)
   hydrogenphosphate + D-xylulose 5-phosphate(2-) => Acetyl phosphate + Glyceraldehyde 3-phosphate + Water  (cytosol)

9. Ribose-5-Phosphate Isomerase (RPI), EC 5.3.1.6
   alpha-D-Ribose 5-phosphate <=> D-ribulose 5-phosphate(2-)  (cytosol)

10. phosphogluconate dehydrogenase, NAD-dependent (GND2)
   6-Phospho-D-gluconate + Nicotinamide adenine dinucleotide => Carbon dioxide + Nicotinamide adenine dinucleotide - reduced + D-ribulose 5-phosphate(2-)  (cytosol)

11. glucose 6-phosphate dehydrogenase (G6PDH2)
   D-Glucose 6-phosphate + Nicotinamide adenine dinucleotide phosphate => 6-phospho-D-glucono-1,5-lactone + proton + Nicotinamide adenine dinucleotide phosphate - reduced  (cytosol)

12. gluconokinase (GNK), EC 2.7.1.12
   ATP + D-gluconate => 6-Phospho-D-gluconate + ADP + proton  (cytosol)

13. ATP:Sedoheptulose 1-Phosphotransferase (HMR_9800)
   Sedoheptulose + ATP <=> Sedoheptulose 1-phosphate + ADP + proton  (cytosol)

14. ATPSedoheptulose 7-phosphate 1-phosphotransferase (PFK_3), EC 2.7.1, 2.7.1.11
   ATP + Sedoheptulose 7-phosphate => ADP + proton + Sedoheptulose 1,7-bisphosphate  (cytosol)

15. Sedoheptulose 1,7-bisphosphate D-glyceraldehyde-3-phosphate-lyase (FBA3), EC 4.1.2, 4.1.2.13
   Sedoheptulose 1,7-bisphosphate <=> Dihydroxyacetone phosphate + D-Erythrose 4-phosphate  (cytosol)

16. Phosphopentomutase (PPM), EC 5.4.2, 5.4.2.2, 5.4.2.7
   alpha-D-Ribose 1-phosphate <=> alpha-D-Ribose 5-phosphate  (cytosol)

17. Phosphoribosylpyrophosphate Synthetase (PRPPS), EC 2.7.6.1
   ATP + alpha-D-Ribose 5-phosphate <=> AMP + proton + 5-Phospho-alpha-D-ribose 1-diphosphate  (cytosol)

18. Ribokinase (RBK), EC 2.7.1.15
   ATP + D-ribose => ADP + proton + alpha-D-Ribose 5-phosphate  (cytosol)